One subsystem of ecModel (SysBioChalmers/EnzymeConstrained_humanModels), a genome-scale metabolic model of Homo sapiens: 51 reactions and 33 genes.

1. HMR_7696
   dTTP + glucose-1-phosphate + H+ → dTDP-glucose + PPi  (cytosol)

2. (No1)
   dTDP-glucose [cytosol] + 5.6689e-05 prot_O95455 [extracellular] → 4,6-dideoxy-4-oxo-dTDP-D-glucose [cytosol] + H2O [cytosol]
   Genes: TGDS

3. (arm)
   chitobiose + H2O → pmet_HMR_3988  (lysosome)
   Genes: HEXB or HEXD or HEXA

4. (No1)
   pmet_HMR_3988 [lysosome] + 2.0032e-07 prot_P07686 [extracellular] → 2 N-acetylglucosamine [lysosome]
   Genes: HEXB

5. (No2)
   pmet_HMR_3988 [lysosome] + 2.0032e-07 prot_Q8WVB3 [extracellular] → 2 N-acetylglucosamine [lysosome]
   Genes: HEXD

6. (No3)
   pmet_HMR_3988 [lysosome] + 2.0032e-07 prot_P06865 [extracellular] → 2 N-acetylglucosamine [lysosome]
   Genes: HEXA

7. (No1)
   H+ [endoplasmic reticulum] + UDP-glucuronate [endoplasmic reticulum] + 0.00016437 prot_Q8NBZ7 [extracellular] → CO2 [endoplasmic reticulum] + UDP-xylose [endoplasmic reticulum]
   Genes: UXS1

8. (arm)
   ATP + glucosamine → pmet_HMR_4494  (cytosol)
   Genes: GCK or HKDC1 or HK1 or HK2 or HK3

9. (No1)
   4.0611e-06 prot_P35557 [extracellular] + pmet_HMR_4494 [cytosol] → ADP [cytosol] + glucosamine-6-phosphate [cytosol] + H+ [cytosol]
   Genes: GCK

10. (arm)
   glucosamine-6-phosphate + H2O → pmet_HMR_4299  (cytosol)
   Genes: GNPDA1 or GNPDA2

11. (No1)
   pmet_HMR_4299 [cytosol] + 1.0684e-06 prot_P46926 [extracellular] → fructose-6-phosphate [cytosol] + H+ [cytosol] + NH3 [cytosol]
   Genes: GNPDA1

12. (arm)
   fructose-6-phosphate + glutamine → pmet_HMR_4300  (cytosol)
   Genes: GFPT2 or GFPT1

13. (No1)
   pmet_HMR_4300 [cytosol] + 7.8247e-06 prot_O94808 [extracellular] → glucosamine-6-phosphate [cytosol] + glutamate [cytosol]
   Genes: GFPT2

14. (No1)
   acetyl-CoA [cytosol] + glucosamine-6-phosphate [cytosol] + 1.2569e-05 prot_Q96EK6 [extracellular] → CoA [cytosol] + H+ [cytosol] + N-acetylglucosamine-6-phosphate [cytosol]
   Genes: GNPNAT1

15. (arm)
   H2O + N-acetylglucosamine-6-phosphate → pmet_HMR_4629  (cytosol)
   Genes: AMDHD2 or CEMP1

16. (No1)
   pmet_HMR_4629 [cytosol] + 1.0643e-07 prot_Q9Y303 [extracellular] → acetate [cytosol] + glucosamine-6-phosphate [cytosol]
   Genes: AMDHD2

17. (No2)
   pmet_HMR_4629 [cytosol] + 1.0643e-07 prot_Q6PRD7 [extracellular] → acetate [cytosol] + glucosamine-6-phosphate [cytosol]
   Genes: CEMP1

18. (No1)
   N-acetylglucosamine-6-phosphate [cytosol] + 9.4482e-05 prot_O95394 [extracellular] → N-acetylglucosamine-1-phosphate [cytosol]
   Genes: PGM3

19. (arm)
   H+ + N-acetylglucosamine-1-phosphate + UTP → pmet_HMR_4158  (cytosol)
   Genes: UAP1 or UAP1L1

20. (No1)
   pmet_HMR_4158 [cytosol] + 7.8691e-05 prot_Q16222 [extracellular] → PPi [cytosol] + UDP-N-acetylglucosamine [cytosol]
   Genes: UAP1

21. (No1)
   H2O [cytosol] + UDP-N-acetylglucosamine [cytosol] + 8.0128e-05 prot_Q9Y223 [extracellular] → H+ [cytosol] + N-acetyl-D-mannosamine [cytosol] + UDP [cytosol]
   Genes: GNE

22. (No1)
   N-acetyl-D-mannosamine [cytosol] + 5.4771e-06 prot_P51606 [extracellular] → N-acetylglucosamine [cytosol]
   Genes: RENBP

23. (No1)
   ATP [cytosol] + N-acetylglucosamine [cytosol] + 0.00017514 prot_Q9UJ70 [extracellular] → ADP [cytosol] + H+ [cytosol] + N-acetylglucosamine-6-phosphate [cytosol]
   Genes: NAGK

24. (reversible) (No1)
   N-acetylglucosamine [cytosol] + 5.4771e-06 prot_P51606 [extracellular] → N-acetyl-D-mannosamine [cytosol]
   Genes: RENBP

25. (No1)
   ATP [cytosol] + N-acetyl-D-mannosamine [cytosol] + 8.0128e-05 prot_Q9Y223 [extracellular] → ADP [cytosol] + H+ [cytosol] + N-acetylmannosamine-6-phosphate [cytosol]
   Genes: GNE

26. (No1)
   H2O [cytosol] + N-acetylmannosamine-6-phosphate [cytosol] + PEP [cytosol] + 0.00021204 prot_Q9NR45 [extracellular] → N-acetylneuraminate-9-phosphate [cytosol] + Pi [cytosol]
   Genes: NANS

27. (No1)
   H2O [cytosol] + N-acetylneuraminate-9-phosphate [cytosol] + 2.8607e-07 prot_Q8TBE9 [extracellular] → N-acetylneuraminate [cytosol] + Pi [cytosol]
   Genes: NANP

28. (No1)
   CTP [cytosol] + N-acetylneuraminate [cytosol] + 7.1408e-05 prot_Q8NFW8 [extracellular] → CMP-N-acetylneuraminate [cytosol] + PPi [cytosol]
   Genes: CMAS

29. (reversible) (No1)
   N-acetylneuraminate [cytosol] + 1.7361e-05 prot_Q9BXD5 [extracellular] → N-acetyl-D-mannosamine [cytosol] + pyruvate [cytosol]
   Genes: NPL

30. (No1)
   N-acetyl-D-mannosamine [cytosol] + pyruvate [cytosol] + 2.5253e-05 prot_Q9BXD5 [extracellular] → N-acetylneuraminate [cytosol]
   Genes: NPL

31. (reversible) (No1)
   UDP-N-acetylglucosamine [cytosol] + 4.4587e-09 prot_Q14376 [extracellular] → UDP-N-acetyl-D-galactosamine [cytosol]
   Genes: GALE

32. (No1)
   UDP-N-acetyl-D-galactosamine [cytosol] + 1.1205e-06 prot_Q14376 [extracellular] → UDP-N-acetylglucosamine [cytosol]
   Genes: GALE

33. (No2)
   pmet_HMR_4158 [cytosol] + 1.1201 prot_Q3KQV9 [extracellular] → PPi [cytosol] + UDP-N-acetylglucosamine [cytosol]
   Genes: UAP1L1

34. (No2)
   pmet_HMR_4300 [cytosol] + 7.8247e-06 prot_Q06210 [extracellular] → glucosamine-6-phosphate [cytosol] + glutamate [cytosol]
   Genes: GFPT1

35. (No2)
   pmet_HMR_4299 [cytosol] + 1.0684e-06 prot_Q8TDQ7 [extracellular] → fructose-6-phosphate [cytosol] + H+ [cytosol] + NH3 [cytosol]
   Genes: GNPDA2

36. (No2)
   4.4587e-06 prot_Q2TB90 [extracellular] + pmet_HMR_4494 [cytosol] → ADP [cytosol] + glucosamine-6-phosphate [cytosol] + H+ [cytosol]
   Genes: HKDC1

37. (No3)
   4.4587e-06 prot_P19367 [extracellular] + pmet_HMR_4494 [cytosol] → ADP [cytosol] + glucosamine-6-phosphate [cytosol] + H+ [cytosol]
   Genes: HK1

38. (No4)
   4.4587e-06 prot_P52789 [extracellular] + pmet_HMR_4494 [cytosol] → ADP [cytosol] + glucosamine-6-phosphate [cytosol] + H+ [cytosol]
   Genes: HK2

39. (No5)
   4.4587e-06 prot_P52790 [extracellular] + pmet_HMR_4494 [cytosol] → ADP [cytosol] + glucosamine-6-phosphate [cytosol] + H+ [cytosol]
   Genes: HK3

40. (No1)
   H2O [endoplasmic reticulum] + UDP-N-acetylglucosamine [endoplasmic reticulum] + 8.0128e-05 prot_Q9Y223 [extracellular] → H+ [endoplasmic reticulum] + N-acetyl-D-mannosamine [endoplasmic reticulum] + UDP [endoplasmic reticulum]
   Genes: GNE

41. (No1)
   H2O [cytosol] + mannose-6-phosphate [cytosol] + PEP [cytosol] + 0.00021204 prot_Q9NR45 [extracellular] → 3-deoxy-D-glycero-D-galacto-2-nonulosonic acid-9-phosphate [cytosol] + Pi [cytosol]
   Genes: NANS

42. (arm)
   chitin-component + H2O → pmet_HMR_8375  (cytosol)
   Genes: MANSC1 or CHI3L1 or CHIT1 or CHIA or ENSG00000281818

43. (No1)
   pmet_HMR_8375 [cytosol] + 9.2593e-05 prot_Q9H8J5 [extracellular] → N-acetylglucosamine [cytosol]
   Genes: MANSC1

44. (No2)
   pmet_HMR_8375 [cytosol] + 9.2593e-05 prot_P36222 [extracellular] → N-acetylglucosamine [cytosol]
   Genes: CHI3L1

45. (No3)
   pmet_HMR_8375 [cytosol] + 9.2593e-05 prot_Q13231 [extracellular] → N-acetylglucosamine [cytosol]
   Genes: CHIT1

46. (No4)
   pmet_HMR_8375 [cytosol] + 9.2593e-05 prot_Q9BZP6 [extracellular] → N-acetylglucosamine [cytosol]
   Genes: CHIA

47. (No1)
   H+ [Golgi apparatus] + UDP-glucuronate [Golgi apparatus] + 0.00016437 prot_Q8NBZ7 [extracellular] → CO2 [Golgi apparatus] + UDP-xylose [Golgi apparatus]
   Genes: UXS1

48. (No1)
   CMP-neuNGc [cytosol] + PPi [cytosol] + 7.1408e-05 prot_Q8NFW8 [extracellular] → CTP [cytosol] + neungc [cytosol]
   Genes: CMAS

49. (reversible) (No1)
   CTP [cytosol] + neungc [cytosol] + 7.1408e-05 prot_Q8NFW8 [extracellular] → CMP-neuNGc [cytosol] + PPi [cytosol]
   Genes: CMAS

50. (No1)
   CMP-N-acetylneuraminate [nucleus] + PPi [nucleus] + 7.1408e-05 prot_Q8NFW8 [extracellular] → CTP [nucleus] + N-acetylneuraminate [nucleus]
   Genes: CMAS

51. (reversible) (No1)
   CTP [nucleus] + N-acetylneuraminate [nucleus] + 7.1408e-05 prot_Q8NFW8 [extracellular] → CMP-N-acetylneuraminate [nucleus] + PPi [nucleus]
   Genes: CMAS

Subsystem: Amino sugar and nucleotide sugar metabolism